AGORA2 Escherichia coli STEC H 1 8: Folate metabolism
Organism: Escherichia coli STEC H 1 8
24 reactions and 20 genes.

reaction | equation | compartment | EC | gene rule | PMID
ADCS: 4-amino-4-deoxychorismate synthase | chorismate + L-glutamine -> 4-amino-4-deoxychorismate + L-glutamate | cytosol | 2.6.1.85 | 754088.3.2224_22.peg or 754088.3.4066_21.peg | -
ADCL: 4-aminobenzoate synthase | 4-amino-4-deoxychorismate -> 4-Aminobenzoate + proton + Pyruvate | cytosol | 4.1.3.38 | 754088.3.1333.peg | -
DHPS: dihydropteroate synthase | 2-Amino-4-hydroxy-6-hydroxymethyl-7,8-dihydropteridine + 4-Aminobenzoate -> Dihydropteroate + Water | cytosol | 2.5.1.15 | ECSTECH18_RS10035 | -
DHFS: dihydrofolate synthase | ATP + Dihydropteroate + L-glutamate -> ADP + 7,8-Dihydrofolate + proton + hydrogenphosphate | cytosol | 6.3.2.12 | 754088.3.2864_11_19.peg | -
DHFOR2: dihydrofolate reductase | 7,8-Dihydrofolate + Nicotinamide adenine dinucleotide phosphate <-> Folate + Nicotinamide adenine dinucleotide phosphate - reduced | cytosol | 1.5.1.3 | ECSTECH18_RS05270 or ECSTECH18_RS00930 | -
DHFR: Dihydrofolate Reductase | 7,8-Dihydrofolate + proton + Nicotinamide adenine dinucleotide phosphate - reduced <-> Nicotinamide adenine dinucleotide phosphate + 5,6,7,8-Tetrahydrofolate | cytosol | 1.5.1.3 | 754088.3.11_12.peg or 754088.3.12_12.peg | -
FPGS_tm: TetrahydrofolateL-glutamate gamma-ligase (ADP-forming) | ATP + L-glutamate + 5,6,7,8-Tetrahydrofolate -> ADP + proton + hydrogenphosphate + Tetrahydrofolyl-[Glu](2) | cytosol | 6.3.2.17 | 754088.3.2864_11_19.peg | -
FOLD3: dihydropteroate synthase | 2-Amino-4-hydroxy-6-hydroxymethyl-7,8-dihydropteridine diphosphate + 4-Aminobenzoate -> Dihydropteroate + Diphosphate | cytosol | 2.5.1.15 | 754088.3.3906.peg | -
FPGS7: Folylpolyglutamate Synthetase (10Fthf) | 10-Formyltetrahydrofolate + ATP + 4 L-glutamate -> 10-formyltetrahydrofolate-[Glu](5) + ADP + 3 Water + proton + hydrogenphosphate | cytosol | 6.3.2.17 | ECSTECH18_RS22895 and ECSTECH18_RS22895 | -
AKP1: alkaline phosphatase (Dihydroneopterin) | 7,8-dihydroneopterin 3-triphosphate(4-) + 3 Water -> Dihydroneopterin + 2 proton + 3 hydrogenphosphate | cytosol | 3.1.3.1 | ECSTECH18_RS10755 | -
DHNPA: dihydroneopterin aldolase | Dihydroneopterin -> 2-Amino-4-hydroxy-6-hydroxymethyl-7,8-dihydropteridine + glycolaldehyde | cytosol | 4.1.2.25 | 754088.3.3750_7.peg | -
HPPK: 2-amino-4-hydroxy-6-hydroxymethyldihydropteridine diphosphokinase | 2-Amino-4-hydroxy-6-hydroxymethyl-7,8-dihydropteridine + ATP -> 2-Amino-4-hydroxy-6-hydroxymethyl-7,8-dihydropteridine diphosphate + AMP + proton | cytosol | 2.7.6.3 | 754088.3.108.peg | -
DAPMDH: Meso-diaminopimelate D-dehydrogenase | meso-2,6-Diaminoheptanedioate + Water + Nicotinamide adenine dinucleotide phosphate <-> proton + L-2-Amino-6-oxopimelate + Nicotinamide adenine dinucleotide phosphate - reduced + Ammonium | cytosol | 1.4.1.16 | 754088.3.3487.peg | -
DNTPPA: Dihydroneopterin triphosphate pyrophosphatase | 7,8-dihydroneopterin 3-triphosphate(4-) + Water -> Dihydroneopterin monophosphate + proton + Diphosphate | cytosol | 3.6.1.- | - | -
DNMPPA: Dihydroneopterin monophosphate dephosphorylase | Dihydroneopterin monophosphate + Water -> Dihydroneopterin + hydrogenphosphate | cytosol | 3.6.1.- | - | -
FTHFCL: 5-Formethyltetrahydrofolate Cyclo-Ligase | 5-formyltetrahydrofolate(2-) + ATP -> ADP + 5,10-Methenyltetrahydrofolate + hydrogenphosphate | cytosol | 6.3.3.2 | ECSTECH18_RS24390 | -
MTHFC: Methenyltetrahydrofolate Cyclohydrolase | Water + 5,10-Methenyltetrahydrofolate <-> 10-Formyltetrahydrofolate + proton | cytosol | 3.5.4.9 | ECSTECH18_RS24795 and ECSTECH18_RS24795 | -
FTHFD: formyltetrahydrofolate deformylase | 10-Formyltetrahydrofolate + Water -> Formate + proton + 5,6,7,8-Tetrahydrofolate | cytosol | 3.5.1.10 | ECSTECH18_RS01495 | -
MTHFD: Methylenetetrahydrofolate Dehydrogenase (NADP) | 5,10-Methylenetetrahydrofolate + Nicotinamide adenine dinucleotide phosphate <-> 5,10-Methenyltetrahydrofolate + Nicotinamide adenine dinucleotide phosphate - reduced | cytosol | 1.5.1.5 | ECSTECH18_RS24795 and ECSTECH18_RS24795 | -
METFR: methylenetetrahydrofolate reductase NADPH2 | 5-Methyltetrahydrofolate + Nicotinamide adenine dinucleotide phosphate <-> 2 proton + 5,10-Methylenetetrahydrofolate + Nicotinamide adenine dinucleotide phosphate - reduced | cytosol | 1.5.1.20 | ECSTECH18_RS19305 | -
r0120: GTP 7, 8-8, 9-Dihydrolase | GTP + Water -> Formamidopyrimidine nucleoside triphosphate | cytosol | 3.5.4.16 | ECSTECH18_RS17500 | -
r0775: Formamidopyrimidine Nucleoside Triphosphate 7, 8-8, 9-Dihydrolase | Formamidopyrimidine nucleoside triphosphate + Water -> 2,5-Diaminopyrimidine nucleoside triphosphate + Formate + proton | cytosol | 3.5.4.16 | ECSTECH18_RS17500 | -
r0777: GTP 7, 8-8, 9-Dihydrolase | 2,5-Diaminopyrimidine nucleoside triphosphate -> 2,5-Diamino-6-(5-triphosphoryl-3,4-trihydroxy-2-oxopentyl)- amino-4-oxopyrimidine | cytosol | 3.5.4.16 | ECSTECH18_RS17500 | -
r0708: 2-Amino-4-Hydroxy-6- (Erythro-1, 2, 3-Trihydroxypropyl) Dihydropteridine Triphosphate 7, 8-8, 9-Dihydrolase | 7,8-dihydroneopterin 3-triphosphate(4-) + Water -> 2,5-Diamino-6-(5-triphosphoryl-3,4-trihydroxy-2-oxopentyl)- amino-4-oxopyrimidine | cytosol | 3.5.4.16 | ECSTECH18_RS17500 | -

Genes: 754088.3.1333.peg, 754088.3.2224_22.peg, 754088.3.4066_21.peg, ECSTECH18_RS10755, 754088.3.3487.peg, ECSTECH18_RS05270, ECSTECH18_RS00930, 754088.3.11_12.peg, 754088.3.12_12.peg, 754088.3.2864_11_19.peg, 754088.3.3750_7.peg, ECSTECH18_RS10035, 754088.3.3906.peg, ECSTECH18_RS22895, ECSTECH18_RS24390, ECSTECH18_RS01495, 754088.3.108.peg, ECSTECH18_RS19305, ECSTECH18_RS24795, ECSTECH18_RS17500